Vitamin B2 metabolism in Bacteroides vulgatus ERR2230091
Subsystem of AGORA2 Bacteroides vulgatus ERR2230091, a genome-scale metabolic model of Bacteroides vulgatus ERR2230091, version 2.01. It holds 12 reactions and 12 genes.

1. 3,4-Dihydroxy-2-butanone-4-phosphate synthase (DB4PS), EC 4.1.99.12
   D-ribulose 5-phosphate(2-) → 3,4-dihydroxy-2-butanone 4-phosphate + Formate + H+  (cytosol)
   Genes: (ERR2230091.contigs.RAST.CDS.3141 or ERR2230091.contigs.RAST.CDS.2441) and ERR2230091.contigs.RAST.CDS.2441

2. riboflavin synthase (RBFSa), EC 2.5.1.9
   4-(1-D-Ribitylamino)-5-aminouracil + 3,4-dihydroxy-2-butanone 4-phosphate → 6,7-Dimethyl-8-(1-D-ribityl)lumazine + 2 H2O + phosphate  (cytosol)
   Genes: ERR2230091.contigs.RAST.CDS.4075

3. riboflavin synthase (RBFSb), EC 2.5.1.9
   2 6,7-Dimethyl-8-(1-D-ribityl)lumazine → 4-(1-D-Ribitylamino)-5-aminouracil + Riboflavin  (cytosol)
   Genes: ERR2230091.contigs.RAST.CDS.4902

4. Riboflavin Kinase (RBFK), EC 2.7.1.26
   ATP + Riboflavin → ADP + FMN + H+  (cytosol)
   Genes: ERR2230091.contigs.RAST.CDS.1226 and ERR2230091.contigs.RAST.CDS.1226

5. FMN Adenylyltransferase (FMNAT), EC 2.7.7.2
   ATP + FMN + H+ → FAD + Diphosphate  (cytosol)
   Genes: ERR2230091.contigs.RAST.CDS.1226 and ERR2230091.contigs.RAST.CDS.1226

6. Ferroxidase (FERO), EC 1.16.3.1
   4 Fe2+ + 4 H+ + O2 → 4 Fe3+ + 2 H2O  (cytosol)
   Genes: ERR2230091.contigs.RAST.CDS.3680

7. GTP cyclohydrolase II (GTPCII), EC 3.5.4.25
   GTP + 3 H2O → 2,5-Diamino-6-hydroxy-4-(5-phosphoribosylamino)-pyrimidine + Formate + 2 H+ + Diphosphate  (cytosol)
   Genes: ERR2230091.contigs.RAST.CDS.2441

8. diaminohydroxyphosphoribosylaminopyrimidine deaminase (DHPPDA), EC 3.5.4.26
   2,5-Diamino-6-hydroxy-4-(5-phosphoribosylamino)-pyrimidine + H2O + H+ → 5-Amino-6-(5-phosphoribosylamino)uracil + Ammonium  (cytosol)
   Genes: ERR2230091.contigs.RAST.CDS.2380 and ERR2230091.contigs.RAST.CDS.2380

9. 5-amino-6-(5-phosphoribosylamino)uracil reductase (APRAUR), EC 1.1.1.193
   5-Amino-6-(5-phosphoribosylamino)uracil + H+ + NADPH → 5-Amino-6-(5-phosphoribitylamino)uracil + NADP+  (cytosol)
   Genes: ERR2230091.contigs.RAST.CDS.2380

10. pyrimidine phosphatase (PMDPHT), EC 3.1.3.-
   5-Amino-6-(5-phosphoribitylamino)uracil + H2O → 4-(1-D-Ribitylamino)-5-aminouracil + phosphate  (cytosol)

11. GTP diphosphokinase (GTPDPK), EC 2.7.6.5
   ATP + GTP → AMP + Guanosine 3-diphosphate 5-triphosphate + H+  (cytosol)
   Genes: ERR2230091.contigs.RAST.CDS.4954 or ERR2230091.contigs.RAST.CDS.3044

12. 5-Nucleotidase (dTMP) (NTD5_a), EC 3.1.3.35, 3.1.3.5, 3.1.3.89
   H2O + NMN → phosphate + N-Ribosylnicotinamide  (cytosol)
   Genes: ERR2230091.contigs.RAST.CDS.2437 or ERR2230091.contigs.RAST.CDS.2436 or ERR2230091.contigs.RAST.CDS.4907

Genes: ERR2230091.contigs.RAST.CDS.2380, ERR2230091.contigs.RAST.CDS.3141, ERR2230091.contigs.RAST.CDS.2441, ERR2230091.contigs.RAST.CDS.3680, ERR2230091.contigs.RAST.CDS.1226, ERR2230091.contigs.RAST.CDS.4954, ERR2230091.contigs.RAST.CDS.3044, ERR2230091.contigs.RAST.CDS.2437, ERR2230091.contigs.RAST.CDS.2436, ERR2230091.contigs.RAST.CDS.4907, ERR2230091.contigs.RAST.CDS.4075, ERR2230091.contigs.RAST.CDS.4902